# Citrate cycle (TCA cycle) - Brevundimonas sp. GW460-12-10-14-LB2
KEGG pathway brg00020
Organism: Brevundimonas sp. GW460-12-10-14-LB2 (Prokaryotes > Bacteria > Alphaproteobacteria > Brevundimonas)
Derived from the reference map by orthology, which does not show that the pathway is active here.
Class: Metabolism > Carbohydrate metabolism

The citrate cycle (TCA cycle, Krebs cycle) is an important aerobic pathway for the final steps of the oxidation of carbohydrates and fatty acids. The cycle starts with acetyl-CoA, the activated form of acetate, derived from glycolysis and pyruvate oxidation for carbohydrates and from beta oxidation of fatty acids. The two-carbon acetyl group in acetyl-CoA is transferred to the four-carbon compound of oxaloacetate to form the six-carbon compound of citrate. In a series of reactions two carbons in citrate are oxidized to CO2 and the reaction pathway supplies NADH for use in the oxidative phosphorylation and other metabolic processes. The pathway also supplies important precursor metabolites including 2-oxoglutarate. At the end of the cycle the remaining four-carbon part is transformed back to oxaloacetate. According to the genome sequence data, many organisms seem to lack genes for the full cycle, but contain genes for specific segments.

## Citrate cycle (TCA cycle, Krebs cycle) (module M00009, complete in this genome)
1) Acetyl-CoA + Oxaloacetate <=> Citrate. Citrate + CoA <=> Acetyl-CoA + H2O + Oxaloacetate (R00351, EC 2.3.3.1). Catalysed by citrate synthase: gltA (A4249_06200).
2) Citrate <=> Isocitrate. Citrate <=> cis-Aconitate + H2O (R01325, EC 4.2.1.3). Catalysed by aconitate hydratase: A4249_12775. Then: Isocitrate <=> cis-Aconitate + H2O (R01900, EC 4.2.1.3). Catalysed by aconitate hydratase: A4249_12775. Alternatively: Citrate <=> Isocitrate (R01324, EC 4.2.1.3). Catalysed by aconitate hydratase: A4249_12775.
3) Isocitrate => 2-Oxoglutarate. Isocitrate + NADP+ <=> Oxalosuccinate + NADPH + H+ (R01899, EC 1.1.1.42). Catalysed by isocitrate dehydrogenase: A4249_13395. Then: Oxalosuccinate <=> 2-Oxoglutarate + CO2 (R00268, EC 1.1.1.42). Catalysed by isocitrate dehydrogenase: A4249_13395. Alternatively: Isocitrate + NADP+ <=> 2-Oxoglutarate + CO2 + NADPH + H+ (R00267, EC 1.1.1.42). Catalysed by isocitrate dehydrogenase: A4249_13395.
4) 2-Oxoglutarate + Enzyme N6-(lipoyl)lysine => [Dihydrolipoyllysine-residue succinyltransferase] S-succinyldihydrolipoyllysine. 2-Oxoglutarate + Thiamin diphosphate <=> 3-Carboxy-1-hydroxypropyl-ThPP + CO2 (R00621, EC 1.2.4.2). Catalysed by 2-oxoglutarate dehydrogenase E1 component: sucA (A4249_14435). Then: 3-Carboxy-1-hydroxypropyl-ThPP + Enzyme N6-(lipoyl)lysine <=> [Dihydrolipoyllysine-residue succinyltransferase] S-succinyldihydrolipoyllysine + Thiamin diphosphate (R03316, EC 1.2.4.2). Catalysed by 2-oxoglutarate dehydrogenase E1 component: sucA. Alternatively: 2-Oxoglutarate + Enzyme N6-(lipoyl)lysine <=> [Dihydrolipoyllysine-residue succinyltransferase] S-succinyldihydrolipoyllysine + CO2 (R01700, EC 1.2.4.2). Catalysed by 2-oxoglutarate dehydrogenase E1 component: sucA.
5) [Dihydrolipoyllysine-residue succinyltransferase] S-succinyldihydrolipoyllysine <=> Succinyl-CoA + Enzyme N6-(dihydrolipoyl)lysine. Succinyl-CoA + Enzyme N6-(dihydrolipoyl)lysine <=> CoA + [Dihydrolipoyllysine-residue succinyltransferase] S-succinyldihydrolipoyllysine (R02570, EC 2.3.1.61). Catalysed by 2-oxoglutarate dehydrogenase E2 component (dihydrolipoamide succinyltransferase): A4249_14440.
6) Enzyme N6-(dihydrolipoyl)lysine <=> Enzyme N6-(lipoyl)lysine. Enzyme N6-(dihydrolipoyl)lysine + NAD+ <=> Enzyme N6-(lipoyl)lysine + NADH + H+ (R07618, EC 1.8.1.4). Catalysed by dihydrolipoyl dehydrogenase: A4249_03095, A4249_04955, A4249_12120, A4249_13190.
7) Succinyl-CoA <=> Succinate. ATP + Succinate + CoA <=> ADP + Orthophosphate + Succinyl-CoA (R00405, EC 6.2.1.5). Catalysed by succinyl-CoA synthetase alpha subunit: A4249_14430; succinyl-CoA synthetase beta subunit: sucC (A4249_14425).
8) Succinate <=> Fumarate. Quinone + Succinate <=> Hydroquinone + Fumarate (R02164, EC 1.3.5.1). Catalysed by succinate dehydrogenase flavoprotein subunit: A4249_13435; succinate dehydrogenase iron-sulfur subunit: A4249_13440; succinate dehydrogenase cytochrome b subunit: A4249_13425; succinate dehydrogenase membrane anchor subunit: A4249_13430.
9) Fumarate <=> (S)-Malate. (S)-Malate <=> Fumarate + H2O (R01082, EC 4.2.1.2). Catalysed by fumarate hydratase, class II: fumC (A4249_05010).
10) (S)-Malate <=> Oxaloacetate. (S)-Malate + NAD+ <=> Oxaloacetate + NADH + H+ (R00342, EC 1.1.1.37). Catalysed by malate dehydrogenase: A4249_01140, A4249_12680.

## Pyruvate oxidation, pyruvate => acetyl-CoA (module M00307, complete in this genome)
1) Pyruvate + Thiamin diphosphate => 2-(alpha-Hydroxyethyl)thiamine diphosphate. Pyruvate + Thiamin diphosphate <=> 2-(alpha-Hydroxyethyl)thiamine diphosphate + CO2 (R00014, EC 1.2.4.1). Catalysed by pyruvate dehydrogenase E1 component subunit alpha: A4249_04930; pyruvate dehydrogenase E1 component subunit beta: A4249_04935.
2) 2-(alpha-Hydroxyethyl)thiamine diphosphate + Enzyme N6-(lipoyl)lysine <=> [Dihydrolipoyllysine-residue acetyltransferase] S-acetyldihydrolipoyllysine + Thiamin diphosphate (R03270, EC 1.2.4.1). Catalysed by pyruvate dehydrogenase E1 component subunit alpha: A4249_04930; pyruvate dehydrogenase E1 component subunit beta: A4249_04935.
3) [Dihydrolipoyllysine-residue acetyltransferase] S-acetyldihydrolipoyllysine <=> Acetyl-CoA + Enzyme N6-(dihydrolipoyl)lysine. Acetyl-CoA + Enzyme N6-(dihydrolipoyl)lysine <=> CoA + [Dihydrolipoyllysine-residue acetyltransferase] S-acetyldihydrolipoyllysine (R02569, EC 2.3.1.12). Catalysed by pyruvate dehydrogenase E2 component (dihydrolipoyllysine-residue acetyltransferase): A4249_04945.
* Alternative to steps 1-3: Pyruvate => Acetyl-CoA. Pyruvate + CoA + NAD+ <=> Acetyl-CoA + CO2 + NADH + H+ (R00209, EC 1.2.1.104). Catalysed by pyruvate dehydrogenase E1 component subunit alpha: A4249_04930; pyruvate dehydrogenase E1 component subunit beta: A4249_04935; dihydrolipoyl dehydrogenase: A4249_03095, A4249_04955, A4249_12120, A4249_13190; pyruvate dehydrogenase E2 component (dihydrolipoyllysine-residue acetyltransferase): A4249_04945.
4) Enzyme N6-(dihydrolipoyl)lysine <=> Enzyme N6-(lipoyl)lysine. Reaction R07618 (A4249_03095, A4249_04955, A4249_12120, A4249_13190), as in step 6 of module M00009.

## Further reactions
* Oxaloacetate => Phosphoenolpyruvate. GTP + Oxaloacetate <=> GDP + Phosphoenolpyruvate + CO2 (R00431, EC 4.1.1.32). Catalysed by phosphoenolpyruvate carboxykinase (GTP): A4249_07840.
* Oxaloacetate => Phosphoenolpyruvate. ITP + Oxaloacetate <=> IDP + Phosphoenolpyruvate + CO2 (R00726, EC 4.1.1.32). Catalysed by phosphoenolpyruvate carboxykinase (GTP): A4249_07840.

## Compounds on the reference map, across all species
Pyruvate; Acetyl-CoA; 2-Oxoglutarate; Oxaloacetate; Succinate; Thiamin diphosphate; Phosphoenolpyruvate; Succinyl-CoA; Fumarate; (S)-Malate; Citrate; Isocitrate; cis-Aconitate; 2-(alpha-Hydroxyethyl)thiamine diphosphate; Oxalosuccinate; 3-Carboxy-1-hydroxypropyl-ThPP; Enzyme N6-(lipoyl)lysine; Enzyme N6-(dihydrolipoyl)lysine; [Dihydrolipoyllysine-residue succinyltransferase] S-succinyldihydrolipoyllysine; [Dihydrolipoyllysine-residue acetyltransferase] S-acetyldihydrolipoyllysine

## Modules complete in this genome
* Citrate cycle, first carbon oxidation, oxaloacetate => 2-oxoglutarate (M00010)
* Citrate cycle, second carbon oxidation, 2-oxoglutarate => oxaloacetate (M00011)
* Gluconeogenesis, oxaloacetate => fructose-6P (M00003)
* Citrate cycle (TCA cycle, Krebs cycle) (M00009)
* Pyruvate oxidation, pyruvate => acetyl-CoA (M00307)

## Related pathways
* Glycolysis / Gluconeogenesis; Ascorbate and aldarate metabolism; Fatty acid biosynthesis; Fatty acid degradation; Oxidative phosphorylation; Arginine biosynthesis; Alanine, aspartate and glutamate metabolism; Valine, leucine and isoleucine degradation; Tyrosine metabolism; D-Amino acid metabolism; Glyoxylate and dicarboxylate metabolism
